The Consensus Genome-Scale Metabolic Model of Yeast (SandraCastilloPriego/CarveFungi): Ubiquinone and other terpenoid-quinone biosynthesis
Organism: Saccharomyces cerevisiae S288C
12 reactions and 12 genes.

1. 3-hexaprenyl-4,5-dihydroxybenzoate hydroxylase (r_0043)
   3-hexaprenyl-4-hydroxybenzoic acid + 0.5 oxygen => 3-hexaprenyl-4,5-dihydroxybenzoic acid  (cytoplasm)
   Genes: YAH1 or ARH1
   Evidence: PMID 15792955

2. 4-hydroxybenzoate formation (r_0070)
   4-hydroxybenzoyl-CoA + H2O => 4-hydroxybenzoate + CoA + H+  (mitochondrion)
   Evidence: PMID 11583838

3. hydroxybenzoate octaprenyltransferase (r_0555), EC 2.5.1.39
   4-hydroxybenzoate + hexaprenyl diphosphate => 3-hexaprenyl-4-hydroxybenzoic acid + diphosphate  (mitochondrion)
   Genes: COQ2

4. geranylgeranyltranstransferase (r_0461)
   geranylgeranyl diphosphate + isopentenyl diphosphate => diphosphate + pentaprenyl diphosphate  (cytoplasm)
   Evidence: PMID 15792955

5. S-adenosyl-L-methionine:3-hexaprenyl-4,5-dihydroxylate O-methyltransferase (r_0985), EC 1.14.13.-, 2.1.1.114, 2.1.1.201, 2.1.1.64, 2.7.-.-
   3-hexaprenyl-4,5-dihydroxybenzoic acid + S-adenosyl-L-methionine => 3-hexaprenyl-4-hydroxy-5-methoxybenzoic acid + H+ + S-adenosyl-L-homocysteine  (mitochondrion)
   Genes: COQ4 and COQ6 and COQ9 and COQ5 and COQ3 and CAT5
   Evidence: PMID 15792955

6. 3-hexaprenyl-4-hydroxy-5-methoxybenzoate decarboxylase (r_0044)
   3-hexaprenyl-4-hydroxy-5-methoxybenzoic acid + H+ => 2-hexaprenyl-6-methoxyphenol + CO2  (mitochondrion)
   Genes: PAD1 and FDC1
   Evidence: PMID 15792955

7. 2-hexaprenyl-6-methoxyphenol monooxygenase (r_0022), EC 1.14.13.-, 2.1.1.114, 2.1.1.201, 2.1.1.64, 2.7.-.-
   2-hexaprenyl-6-methoxyphenol + oxygen => 2-hexaprenyl-6-methoxy-1,4-benzoquinone + H2O  (mitochondrion)
   Genes: COQ4 and COQ6 and COQ9 and COQ5 and COQ3 and CAT5
   Evidence: PMID 15792955

8. 2-hexaprenyl-6-methoxy-1,4-benzoquinone methyltransferase (r_0021), EC 1.14.13.-, 2.1.1.114, 2.1.1.201, 2.1.1.64, 2.7.-.-
   2-hexaprenyl-6-methoxy-1,4-benzoquinone + S-adenosyl-L-methionine => 2-hexaprenyl-6-methoxy-3-methyl-1,4-benzoquinone + H+ + S-adenosyl-L-homocysteine  (mitochondrion)
   Genes: COQ4 and COQ6 and COQ9 and COQ5 and COQ3 and CAT5
   Evidence: PMID 15792955

9. quinone oxidoreductase (r_0963), EC 1.14.13.-, 2.1.1.114, 2.1.1.201, 2.1.1.64, 2.7.-.-
   2-hexaprenyl-6-methoxy-3-methyl-1,4-benzoquinone + H+ + NADH + oxygen => 2-hexaprenyl-5-hydroxy-6-methoxy-3-methyl-1,4-benzoquinone + H2O + NAD  (mitochondrion)
   Genes: COQ4 and COQ6 and COQ9 and COQ5 and COQ3 and CAT5

10. hexaprenyldihydroxybenzoate methyltransferase (r_0532), EC 1.14.13.-, 2.1.1.114, 2.1.1.201, 2.1.1.64, 2.7.-.-
   2-hexaprenyl-5-hydroxy-6-methoxy-3-methyl-1,4-benzoquinone + H+ + S-adenosyl-L-methionine => S-adenosyl-L-homocysteine + ubiquinol-6  (mitochondrion)
   Genes: COQ4 and COQ6 and COQ9 and COQ5 and COQ3 and CAT5

11. chorismate pyruvate lyase (r_1685)
   chorismate => 4-hydroxybenzoate + pyruvate  (cytoplasm)

12. NADPH2:quinone oxidoreductase (r_4158), EC 1.6.5.5
   H+ + NADPH + 2 quinone <=> NADP(+) + 2 1,4-benzosemiquinone  (cytoplasm)
   Genes: ZTA1
   Note: added after new annotation (PR #142)

Genes: COQ4, COQ6, COQ9, COQ5, COQ3, CAT5, YAH1, ARH1, PAD1, FDC1, COQ2, ZTA1